One subsystem of AGORA2 Clostridium botulinum NCTC 2916, a genome-scale metabolic model of Clostridium botulinum NCTC 2916, version 2.01: 201 reactions and 64 genes (part 1 of 2).

- 3-Hydroxypropanal + H+ + NADH ⇌ Propane-1,3-diol + NAD+ in the cytosol. 1,3-propanediol dehydrogenase, reversible (EC 1.1.1.202), encoded by CBN_RS13180 or CBN_RS13180. MetaNetX MNXR7174.
- 1,2-Dianteisoheptadecanoyl-sn-glycerol + UDPglucose ⇌ H+ + Monoglucosyl-1,2 dianteisoheptadecanoylglycerol + UDP in the cytosol. anteisoheptadecanoyl-UDP-glucosyltransferase (monoglucosyl), encoded by CBN_RS00320. MetaNetX MNXR80529.
- Monoglucosyl-1,2 dianteisoheptadecanoylglycerol + UDPglucose ⇌ Diglucosyl-1,2 dianteisoheptadecanoylglycerol + H+ + UDP in the cytosol. anteisoheptadecanoyl-UDP-glucosyltransferase (diglucosyl), encoded by CBN_RS00320. MetaNetX MNXR80520.
- 14-methyl-hexa-decanoyl-ACP + CoA ⇌ acyl carrier protein + fa12coa,Anteiso-C17:0 CoA Anteisoheptadecanoyl-CoA in the cytosol. 14-methyl-hexa-decanoyl-ACP[acyl-carrier-protein] transferase (EC 2.3.1.180), encoded by WP_003359329.1 or CBN_RS17945. MetaNetX MNXR53361.
- 2-methylbutanoyl-CoA(4-) + acyl carrier protein ⇌ 2-methylbutanoyl-ACP,2-methylbutyryl-ACP + CoA in the cytosol. 2-methylbutanoyl-CoA[acyl-carrier-protein] transferase (EC 2.3.1.180), encoded by CBN_RS17945 or WP_003359329.1. MetaNetX MNXR53357.
- 12-methyl-tetra-decanoyl-ACP + CoA ⇌ acyl carrier protein + fa4coa,Anteiso-C15:0 CoA Anteisopentadecanoyl-CoA in the cytosol. 12-methyl-tetra-decanoyl-ACP[acyl-carrier-protein] transferase (EC 2.3.1.180), encoded by CBN_RS17945 or WP_003359329.1. MetaNetX MNXR53360.
- acyl carrier protein + isobutyryl-CoA(4-) ⇌ 2-methylpropionyl-ACP,isobutyryl-ACP + CoA in the cytosol. 2-methylpropionyl-CoA[acyl-carrier-protein] transferase (EC 2.3.1.180), encoded by WP_003359329.1 or CBN_RS17945. MetaNetX MNXR53359.
- 14-methyl-pentadecanoyl-ACP + CoA ⇌ acyl carrier protein + fa6coa,Iso-C16:0 CoA Isohexadecanoyl-CoA in the cytosol. 14-methyl-pentadecanoyl-ACP[acyl-carrier-protein] transferase (EC 2.3.1.180), encoded by CBN_RS17945 or WP_003359329.1. MetaNetX MNXR53365.
- 15-methyl-hexa-decanoyl-ACP + CoA ⇌ acyl carrier protein + fa11coa, Iso-C17:0 CoA Isoheptadecanoyl-CoA in the cytosol. 15-methyl-hexa-decanoyl-ACP[acyl-carrier-protein] transferase (EC 2.3.1.180), encoded by CBN_RS17945 or WP_003359329.1. MetaNetX MNXR53363.
- 13-methyl-tetra-decanoyl-ACP + CoA ⇌ acyl carrier protein + fa3coa,Iso-C15:0 CoA Isopentadecanoyl-CoA in the cytosol. 13-methyl-tetra-decanoyl-ACP[acyl-carrier-protein] transferase (EC 2.3.1.180), encoded by CBN_RS17945 or WP_003359329.1. MetaNetX MNXR53362.
- 12-methyl-tridecanoyl-ACP + CoA ⇌ acyl carrier protein + fa1coa,Iso-C14:0 CoA Isotetradecanoyl-CoA in the cytosol. 12-methyl-tridecanoyl-ACP[acyl-carrier-protein] transferase (EC 2.3.1.180), encoded by CBN_RS17945 or WP_003359329.1. MetaNetX MNXR53364.
- acyl carrier protein + Isovaleryl-CoA ⇌ 3-methylbutanoyl-ACP,isovaleryl-ACP + CoA in the cytosol. 3-methylbutanoyl-CoA[acyl-carrier-protein] transferase (EC 2.3.1.180), encoded by CBN_RS17945 or WP_003359329.1. MetaNetX MNXR53358.
- CoA + Palmitoyl-ACP (n-C16:0ACP) ⇌ acyl carrier protein + Palmitoyl-CoA (n-C16:0CoA) in the cytosol. hexadecanoyl-ACP[acyl-carrier-protein] transferase (EC 2.3.1.180), encoded by CBN_RS17945 or WP_003359329.1. MetaNetX MNXR78083.
- CoA + Octadecanoyl-ACP (n-C18:0ACP) ⇌ acyl carrier protein + Stearoyl-CoA (n-C18:0CoA) in the cytosol. stearyl-ACP[acyl-carrier-protein] transferase (EC 2.3.1.180), encoded by WP_003359329.1 or CBN_RS17945. MetaNetX MNXR53368.
- CoA + Myristoyl-ACP (n-C14:0ACP) ⇌ acyl carrier protein + Tetradecanoyl-CoA (n-C14:0CoA) in the cytosol. tetradecanoyl-ACP[acyl-carrier-protein] transferase (EC 2.3.1.180), encoded by CBN_RS17945 or WP_003359329.1. MetaNetX MNXR53366.
- 1-tetradecanoyl-sn-glycerol 3-phosphate + Tetradecanoyl-CoA (n-C14:0CoA) → CoA + 1,2-ditetradecanoyl-sn-glycerol 3-phosphate in the cytosol. myristoyl-1-acylglycerol-3-phosphate O-acyltransferase (EC 2.3.1.51), encoded by CBN_RS00750 or WP_003356911.1 or WP_003355972.1 or CBN_RS01840. MetaNetX MNXR94333.
- CTP + H+ + 1,2-ditetradecanoyl-sn-glycerol 3-phosphate → CDP-1,2-ditetradecanoylglycerol + Diphosphate in the cytosol. CDP-diacylglycerol synthetase (n-C14:0) (EC 2.7.7.41), encoded by CBN_RS16035 or WP_003384675.1. MetaNetX MNXR82152.
- CDP-1,2-ditetradecanoylglycerol + Glycerol 3-phosphate → CMP + H+ + Phosphatidylglycerophosphate (ditetradecanoyl, n-C14:0) in the cytosol. Phosphatidylglycerol synthase (n-C14:0) (EC 2.7.8.5), encoded by WP_003362543.1 or CBN_RS16160 or CBN_RS05010. MetaNetX MNXR69693.
- H2O + Phosphatidylglycerophosphate (ditetradecanoyl, n-C14:0) → Phosphatidylglycerol (ditetradecanoyl, n-C14:0) + phosphate in the cytosol. phosphatidylglycerol phosphate phosphatase (n-C14:0) (EC 3.1.3.27), encoded by CBN_RS01485. MetaNetX MNXR94243.
- 2 Phosphatidylglycerol (ditetradecanoyl, n-C14:0) ⇌ cardiolipin (tetratetradecanoyl, n-C14:0) + Glycerol in the cytosol. myristoyl-cardiolipin synthase (EC 2.7.8.-), encoded by CBN_RS17055. MetaNetX MNXR94338.
- 2 Phosphatidylglycerol (dihexadecanoyl, n-C16:0) ⇌ cardiolipin (tetrahexadecanoyl, n-C16:0) + Glycerol in the cytosol. palmitoyl-cardiolipin synthase (EC 2.7.8.-), encoded by CBN_RS17055. MetaNetX MNXR80553.
- 2 Phosphatidylglycerol (dioctadecanoyl, n-C18:0) ⇌ cardiolipin (tetraoctadecanoyl, n-C18:0) + Glycerol in the cytosol. stearoyl-cardiolipin synthase (EC 2.7.8.-), encoded by CBN_RS17055. MetaNetX MNXR80555.
- 2 Phosphatidylglycerol (12-methyl-tetradecanoyl, anteiso-C15) ⇌ cardiolipin (12-methyl-tetradecanoyl, anteiso-C15) + Glycerol in the cytosol. anteisopentadecanoyl-cardiolipin synthase (EC 2.7.8.-), encoded by CBN_RS17055. MetaNetX MNXR80560.
- 2 Phosphatidylglycerol (14-methyl-hexadecanoyl, anteiso-C17) ⇌ cardiolipin (14-methyl-hexadecanoyl, anteiso-C17) + Glycerol in the cytosol. anteisoheptadecanoyl-cardiolipin synthase (EC 2.7.8.-), encoded by CBN_RS17055. MetaNetX MNXR80557.
- 2 Phosphatidylglycerol (12-methyltridecanoyl, iso-C14) ⇌ cardiolipin (12-methyl-tridecanoyl, iso-C14) + Glycerol in the cytosol. isotetradecanoyl-cardiolipin synthase (EC 2.7.8.-), encoded by CBN_RS17055. MetaNetX MNXR80558.
- 2 Phosphatidylglycerol (13-methyltetradecanoyl, iso-C15) ⇌ cardiolipin (13-methyl-tetradecanoyl, iso-C15) + Glycerol in the cytosol. isopentadecanoyl-cardiolipin synthase (EC 2.7.8.-), encoded by CBN_RS17055. MetaNetX MNXR80559.
- 2 Phosphatidylglycerol (14-methylpentadecanoyl, iso-C16) ⇌ cardiolipin (14-methyl-pentadecanoyl, iso-C16) + Glycerol in the cytosol. isohexadecanoyl-cardiolipin synthase (EC 2.7.8.-), encoded by CBN_RS17055. MetaNetX MNXR80561.
- 2 Phosphatidylglycerol (15-methyl-hexadecanoyl, iso-C17) ⇌ cardiolipin (15-methyl-hexadecanoyl, iso-C17) + Glycerol in the cytosol. isoheptadecanoyl-cardiolipin synthase (EC 2.7.8.-), encoded by CBN_RS17055. MetaNetX MNXR80556.
- Glycerol + NAD+ → glycerone + H+ + NADH in the cytosol. Glycerol dehydrogenase (EC 1.1.1.6), encoded by (WP_003356404.1 or CBN_RS04770 or WP_003358386.1 or CBN_RS11295) or (WP_003358386.1 or WP_003356404.1 or CBN_RS04770 or CBN_RS11295). MetaNetX MNXR69172.
- ATP + glycerone → ADP + Dihydroxyacetone phosphate + H+ in the cytosol. dihydroxyacetone kinase (EC 2.7.1.29), encoded by CBN_RS04765 or CBN_RS17365. MetaNetX MNXR1537.
- Dihydroxyacetone phosphate + H2O → glycerone + phosphate in the cytosol. Alkaline Phosphatase (EC 3.1.3.1), encoded by WP_003358085.1 or WP_033045707.1. MetaNetX MNXR662.
- Glycerol 3-phosphate + NAD+ ⇌ Dihydroxyacetone phosphate + H+ + NADH in the cytosol. Glycerol-3-Phosphate Dehydrogenase (NAD) (EC 1.1.1.94), encoded by CBN_RS15545 or CBN_RS15545. MetaNetX MNXR2438.
- Acyl coenzyme A + Dihydroxyacetone phosphate ⇌ 1-acylglycerone 3-phosphate(2-) + CoA + H+ in the cytosol. Acyl-CoA:glycerone-phosphate O-acyltransferase, encoded by CBN_RS14905 or WP_003358866.1.
- ATP + Glycerol → ADP + Glycerol 3-phosphate + H+ in the cytosol. Glycerol Kinase (EC 2.7.1.30), encoded by WP_003359217.1 or CBN_RS16595. Rhea 21647; KEGG R00847; MetaNetX MNXR100348.
- Dodecanoyl-ACP (n-C12:0ACP) + Glycerol 3-phosphate → 1-acyl-sn-glycerol 3-phosphate(2-) + acyl carrier protein in the cytosol. glycerol-3-phosphate acyltransferase (C12:0) (EC 2.3.1.15), encoded by CBN_RS15895 and unknown gene. MetaNetX MNXR55513.
- 1-acyl-sn-glycerol 3-phosphate(2-) + Dodecanoyl-ACP (n-C12:0ACP) → acyl carrier protein + 1,2-didodecanoyl-sn-glycerol 3-phosphate in the cytosol. 1-tetradecanoyl-sn-glycerol 3-phosphate O-acyltransferase (n-C12:0) (EC 2.3.1.51), encoded by WP_003356911.1 or WP_003355972.1 or CBN_RS01840 or CBN_RS00750. MetaNetX MNXR68311.
- CTP + H+ + 1,2-didodecanoyl-sn-glycerol 3-phosphate → CDP-1,2-didodecanoylglycerol + Diphosphate in the cytosol. CDP-diacylglycerol synthetase (n-C12:0) (EC 2.7.7.41), encoded by WP_003384675.1 or CBN_RS16035. MetaNetX MNXR68647.
- CDP-1,2-didodecanoylglycerol + Glycerol 3-phosphate → CMP + H+ + Phosphatidylglycerophosphate (didodecanoyl, n-C12:0) in the cytosol. Phosphatidylglycerol synthase (n-C12:0) (EC 2.7.8.5), encoded by CBN_RS16160 or CBN_RS05010 or WP_003362543.1. MetaNetX MNXR69692.
- H2O + Phosphatidylglycerophosphate (didodecanoyl, n-C12:0) → Phosphatidylglycerol (didodecanoyl, n-C12:0) + phosphate in the cytosol. phosphatidylglycerol phosphate phosphatase (n-C14:0) (EC 3.1.3.27), encoded by CBN_RS01485. MetaNetX MNXR69680.
- CDP-1,2-didodecanoylglycerol + L-serine → CMP + H+ + phosphatidylserine (didodecanoyl, n-C12:0) in the cytosol. Phosphatidylserine syntase (n-C12:0) (EC 2.7.8.8), encoded by CBN_RS00700 or WP_003356316.1. MetaNetX MNXR69812.
- H+ + phosphatidylserine (didodecanoyl, n-C12:0) → CO2 + phosphatidylethanolamine (didodecanoyl, n-C12:0) in the cytosol. Phosphatidylserine decarboxylase (n-C12:0) (EC 4.1.1.65), encoded by WP_003359504.1 or CBN_RS18370 or CBN_RS18400. MetaNetX MNXR84034.
- 1-acyl-sn-glycerol 3-phosphate(2-) + H2O → laurate + Glycerol 3-phosphate + H+ in the cytosol. Lysophospholipase L1 (2-acylglycerophosphotidate, n-C12:0) (EC 3.1.1.5), encoded by CBN_RS02285. MetaNetX MNXR3269.
- Glycerol 3-phosphate + Myristoyl-ACP (n-C14:0ACP) → 1-tetradecanoyl-sn-glycerol 3-phosphate + acyl carrier protein in the cytosol. glycerol-3-phosphate acyltransferase (C14:0) (EC 2.3.1.15), encoded by unknown gene and CBN_RS15895. MetaNetX MNXR69065.
- 1-tetradecanoyl-sn-glycerol 3-phosphate + Myristoyl-ACP (n-C14:0ACP) → acyl carrier protein + 1,2-ditetradecanoyl-sn-glycerol 3-phosphate in the cytosol. 1-tetradecanoyl-sn-glycerol 3-phosphate O-acyltransferase (n-C14:0) (EC 2.3.1.51), encoded by WP_003355972.1 or WP_003356911.1 or CBN_RS01840 or CBN_RS00750. MetaNetX MNXR81582.
- 1-tetradecanoyl-sn-glycerol 3-phosphate + H2O → Glycerol 3-phosphate + H+ + tetradecanoate (n-C14:0) in the cytosol. Lysophospholipase L1 (2-acylglycerophosphotidate, n-C14:0) (EC 3.1.1.5), encoded by CBN_RS02285. MetaNetX MNXR3270.
- Glycerol 3-phosphate + cis-tetradec-7-enoyl-[acyl-carrier protein] (n-C14:1) → 1-tetradec-7-enoyl-sn-glycerol 3-phosphate + acyl carrier protein in the cytosol. glycerol-3-phosphate acyltransferase (C14:1) (EC 2.3.1.15), encoded by CBN_RS15895 and unknown gene. MetaNetX MNXR69066.
- 1-tetradec-7-enoyl-sn-glycerol 3-phosphate + cis-tetradec-7-enoyl-[acyl-carrier protein] (n-C14:1) → acyl carrier protein + 1,2-ditetradec-7-enoyl-sn-glycerol 3-phosphate in the cytosol. 1-tetradec-7-enoyl-sn-glycerol 3-phosphate O-acyltransferase (n-C14:1) (EC 2.3.1.51), encoded by WP_003355972.1 or WP_003356911.1 or CBN_RS01840 or CBN_RS00750. MetaNetX MNXR68313.
- CTP + H+ + 1,2-ditetradec-7-enoyl-sn-glycerol 3-phosphate → CDP-1,2-ditetradec-7-enoylglycerol + Diphosphate in the cytosol. CDP-diacylglycerol synthetase (n-C14:1) (EC 2.7.7.41), encoded by CBN_RS16035 or WP_003384675.1. MetaNetX MNXR68649.
- CDP-1,2-ditetradec-7-enoylglycerol + Glycerol 3-phosphate → CMP + H+ + Phosphatidylglycerophosphate (ditetradec-7-enoyl, n-C14:1) in the cytosol. Phosphatidylglycerol synthase (n-C14:1) (EC 2.7.8.5), encoded by CBN_RS16160 or CBN_RS05010 or WP_003362543.1. MetaNetX MNXR69694.
- H2O + Phosphatidylglycerophosphate (ditetradec-7-enoyl, n-C14:1) → Phosphatidylglycerol (ditetradec-7-enoyl, n-C14:1) + phosphate in the cytosol. phosphatidylglycerol phosphate phosphatase (n-C14:1) (EC 3.1.3.27), encoded by CBN_RS01485. MetaNetX MNXR94244.
- CDP-1,2-ditetradec-7-enoylglycerol + L-serine → CMP + H+ + phosphatidylserine (ditetradec-7-enoyl, n-C14:1) in the cytosol. Phosphatidylserine syntase (n-C14:1) (EC 2.7.8.8), encoded by CBN_RS00700 or WP_003356316.1. MetaNetX MNXR69814.
- H+ + phosphatidylserine (ditetradec-7-enoyl, n-C14:1) → CO2 + phosphatidylethanolamine (ditetradec-7-enoyl, n-C14:1) in the cytosol. Phosphatidylserine decarboxylase (n-C14:1) (EC 4.1.1.65), encoded by CBN_RS18370 or WP_003359504.1 or CBN_RS18400. MetaNetX MNXR94266.
- 1-tetradec-7-enoyl-sn-glycerol 3-phosphate + H2O → Glycerol 3-phosphate + H+ + tetradecenoate (n-C14:1) in the cytosol. Lysophospholipase L1 (2-acylglycerophosphotidate, n-C14:1) (EC 3.1.1.5), encoded by CBN_RS02285. MetaNetX MNXR69333.
- Glycerol 3-phosphate + Palmitoyl-ACP (n-C16:0ACP) → 1-hexadecanoyl-sn-glycerol 3-phosphate + acyl carrier protein in the cytosol. glycerol-3-phosphate acyltransferase (C16:0) (EC 2.3.1.15), encoded by CBN_RS15895 and unknown gene. MetaNetX MNXR69067.
- 1-hexadecanoyl-sn-glycerol 3-phosphate + Palmitoyl-CoA (n-C16:0CoA) → CoA + 1,2-dihexadecanoyl-sn-glycerol 3-phosphate in the cytosol. palmitoyl-1-acylglycerol-3-phosphate O-acyltransferase (EC 2.3.1.51), encoded by WP_003355972.1 or WP_003356911.1 or CBN_RS01840 or CBN_RS00750. MetaNetX MNXR94332.
- CTP + H+ + 1,2-dihexadecanoyl-sn-glycerol 3-phosphate → CDP-1,2-dihexadecanoylglycerol + Diphosphate in the cytosol. CDP-diacylglycerol synthetase (n-C16:0) (EC 2.7.7.41), encoded by WP_003384675.1 or CBN_RS16035. MetaNetX MNXR82153.
- CDP-1,2-dihexadecanoylglycerol + Glycerol 3-phosphate → CMP + H+ + Phosphatidylglycerophosphate (dihexadecanoyl, n-C16:0) in the cytosol. Phosphatidylglycerol synthase (n-C16:0) (EC 2.7.8.5), encoded by WP_003362543.1 or CBN_RS05010 or CBN_RS16160. MetaNetX MNXR69695.
- H2O + Phosphatidylglycerophosphate (dihexadecanoyl, n-C16:0) → Phosphatidylglycerol (dihexadecanoyl, n-C16:0) + phosphate in the cytosol. phosphatidylglycerol phosphate phosphatase (n-C16:0) (EC 3.1.3.27), encoded by CBN_RS01485. MetaNetX MNXR69683.
- CDP-1,2-dihexadecanoylglycerol + L-serine → CMP + H+ + phosphatidylserine (dihexadecanoyl, n-C16:0) in the cytosol. Phosphatidylserine syntase (n-C16:0) (EC 2.7.8.8), encoded by CBN_RS00700 or WP_003356316.1. MetaNetX MNXR69815.
- H+ + phosphatidylserine (dihexadecanoyl, n-C16:0) → CO2 + phosphatidylethanolamine (dihexadecanoyl, n-C16:0) in the cytosol. Phosphatidylserine decarboxylase (n-C16:0) (EC 4.1.1.65), encoded by CBN_RS18370 or WP_003359504.1 or CBN_RS18400. MetaNetX MNXR69804.
- 1-hexadecanoyl-sn-glycerol 3-phosphate + Palmitoyl-ACP (n-C16:0ACP) → acyl carrier protein + 1,2-dihexadecanoyl-sn-glycerol 3-phosphate in the cytosol. 1-hexadecanoyl-sn-glycerol 3-phosphate O-acyltransferase (n-C16:0) (EC 2.3.1.51), encoded by WP_003355972.1 or WP_003356911.1 or CBN_RS01840 or CBN_RS00750. MetaNetX MNXR81583.
- 1-hexadecanoyl-sn-glycerol 3-phosphate + H2O → Glycerol 3-phosphate + H+ + Hexadecanoate (n-C16:0) in the cytosol. Lysophospholipase L1 (2-acylglycerophosphotidate, n-C16:0) (EC 3.1.1.5), encoded by CBN_RS02285. MetaNetX MNXR69334.
- Glycerol 3-phosphate + cis-hexadec-9-enoyl-[acyl-carrier protein] (n-C16:1) → 1-hexadec-9-enoyl-sn-glycerol 3-phosphate + acyl carrier protein in the cytosol. glycerol-3-phosphate acyltransferase (C16:1) (EC 2.3.1.15), encoded by unknown gene and CBN_RS15895. MetaNetX MNXR82925.
- 1-hexadec-9-enoyl-sn-glycerol 3-phosphate + cis-hexadec-9-enoyl-[acyl-carrier protein] (n-C16:1) → acyl carrier protein + 1,2-dihexadec-9-enoyl-sn-glycerol 3-phosphate in the cytosol. 1-hexadec-7-enoyl-sn-glycerol 3-phosphate O-acyltransferase (n-C16:1) (EC 2.3.1.51), encoded by CBN_RS01840 or WP_003356911.1 or WP_003355972.1 or CBN_RS00750. MetaNetX MNXR81585.
- CTP + H+ + 1,2-dihexadec-9-enoyl-sn-glycerol 3-phosphate → CDP-1,2-dihexadec-9-enoylglycerol + Diphosphate in the cytosol. CDP-diacylglycerol synthetase (n-C16:1) (EC 2.7.7.41), encoded by WP_003384675.1 or CBN_RS16035. MetaNetX MNXR68652.
- CDP-1,2-dihexadec-9-enoylglycerol + Glycerol 3-phosphate → CMP + H+ + Phosphatidylglycerophosphate (dihexadec-9-enoyl, n-C16:1) in the cytosol. Phosphatidylglycerol synthase (n-C16:1) (EC 2.7.8.5), encoded by WP_003362543.1 or CBN_RS05010 or CBN_RS16160. MetaNetX MNXR69697.
- H2O + Phosphatidylglycerophosphate (dihexadec-9-enoyl, n-C16:1) → Phosphatidylglycerol (dihexadec-9-enoyl, n-C16:1) + phosphate in the cytosol. phosphatidylglycerol phosphate phosphatase (n-C16:1) (EC 3.1.3.27), encoded by CBN_RS01485. MetaNetX MNXR69685.
- CDP-1,2-dihexadec-9-enoylglycerol + L-serine → CMP + H+ + phosphatidylserine (dihexadec-9-enoyl, n-C16:1) in the cytosol. Phosphatidylserine syntase (n-C16:1) (EC 2.7.8.8), encoded by WP_003356316.1 or CBN_RS00700. MetaNetX MNXR69816.
- H+ + phosphatidylserine (dihexadec-9-enoyl, n-C16:1) → CO2 + phosphatidylethanolamine (dihexadec-9enoyl, n-C16:1) in the cytosol. Phosphatidylserine decarboxylase (n-C16:1) (EC 4.1.1.65), encoded by CBN_RS18400 or WP_003359504.1 or CBN_RS18370. MetaNetX MNXR84036.
- 1-hexadec-9-enoyl-sn-glycerol 3-phosphate + H2O → Glycerol 3-phosphate + H+ + Hexadecenoate (n-C16:1) in the cytosol. Lysophospholipase L1 (2-acylglycerophosphotidate, n-C16:1) (EC 3.1.1.5), encoded by CBN_RS02285. MetaNetX MNXR80380.
- Glycerol 3-phosphate + Octadecanoyl-ACP (n-C18:0ACP) → 1-octadecanoyl-sn-glycerol 3-phosphate + acyl carrier protein in the cytosol. glycerol-3-phosphate acyltransferase (C18:0) (EC 2.3.1.15), encoded by unknown gene and CBN_RS15895. MetaNetX MNXR82926.
- 1-octadecanoyl-sn-glycerol 3-phosphate + Stearoyl-CoA (n-C18:0CoA) → CoA + 1,2-dioctadecanoyl-sn-glycerol 3-phosphate in the cytosol. stearoyl-1-acylglycerol-3-phosphate O-acyltransferase (EC 2.3.1.51), encoded by CBN_RS01840 or WP_003356911.1 or WP_003355972.1 or CBN_RS00750. MetaNetX MNXR94334.
- CTP + H+ + 1,2-dioctadecanoyl-sn-glycerol 3-phosphate → CDP-1,2-dioctadecanoylglycerol + Diphosphate in the cytosol. CDP-diacylglycerol synthetase (n-C18:0) (EC 2.7.7.41), encoded by WP_003384675.1 or CBN_RS16035. MetaNetX MNXR82154.
- CDP-1,2-dioctadecanoylglycerol + Glycerol 3-phosphate → CMP + H+ + Phosphatidylglycerophosphate (dioctadecanoyl, n-C18:0) in the cytosol. Phosphatidylglycerol synthase (n-C18:0) (EC 2.7.8.5), encoded by CBN_RS05010 or CBN_RS16160 or WP_003362543.1. MetaNetX MNXR69698.
- H2O + Phosphatidylglycerophosphate (dioctadecanoyl, n-C18:0) → Phosphatidylglycerol (dioctadecanoyl, n-C18:0) + phosphate in the cytosol. phosphatidylglycerol phosphate phosphatase (n-C18:0) (EC 3.1.3.27), encoded by CBN_RS01485. MetaNetX MNXR69686.
- CDP-1,2-dioctadecanoylglycerol + L-serine → CMP + H+ + phosphatidylserine (dioctadecanoyl, n-C18:0) in the cytosol. Phosphatidylserine syntase (n-C18:0) (EC 2.7.8.8), encoded by CBN_RS00700 or WP_003356316.1. MetaNetX MNXR69817.
- H+ + phosphatidylserine (dioctadecanoyl, n-C18:0) → CO2 + phosphatidylethanolamine (dioctadecanoyl, n-C18:0) in the cytosol. Phosphatidylserine decarboxylase (n-C18:0) (EC 4.1.1.65), encoded by CBN_RS18400 or CBN_RS18370 or WP_003359504.1. MetaNetX MNXR69806.
- 1-octadecanoyl-sn-glycerol 3-phosphate + Octadecanoyl-ACP (n-C18:0ACP) → acyl carrier protein + 1,2-dioctadecanoyl-sn-glycerol 3-phosphate in the cytosol. 1-octadecanoyl-sn-glycerol 3-phosphate O-acyltransferase (n-C18:0) (EC 2.3.1.51), encoded by CBN_RS00750 or CBN_RS01840 or WP_003356911.1 or WP_003355972.1. MetaNetX MNXR81586.
- 1-octadecanoyl-sn-glycerol 3-phosphate + H2O → Glycerol 3-phosphate + H+ + octadecanoate (n-C18:0) in the cytosol. Lysophospholipase L1 (2-acylglycerophosphotidate, n-C18:0) (EC 3.1.1.5), encoded by CBN_RS02285. MetaNetX MNXR69336.
- Glycerol 3-phosphate + cis-octadec-11-enoyl-[acyl-carrier protein] (n-C18:1) → 1-octadec-11-enoyl-sn-glycerol 3-phosphate + acyl carrier protein in the cytosol. glycerol-3-phosphate acyltransferase (C18:1) (EC 2.3.1.15), encoded by unknown gene and CBN_RS15895. MetaNetX MNXR82928.
- 1-octadec-11-enoyl-sn-glycerol 3-phosphate + cis-octadec-11-enoyl-[acyl-carrier protein] (n-C18:1) → acyl carrier protein + 1,2-dioctadec-11-enoyl-sn-glycerol 3-phosphate in the cytosol. 1-octadec-7-enoyl-sn-glycerol 3-phosphate O-acyltransferase (n-C18:1) (EC 2.3.1.51), encoded by CBN_RS00750 or WP_003355972.1 or WP_003356911.1 or CBN_RS01840. MetaNetX MNXR81588.
- CTP + H+ + 1,2-dioctadec-11-enoyl-sn-glycerol 3-phosphate → CDP-1,2-dioctadec-11-enoylglycerol + Diphosphate in the cytosol. CDP-diacylglycerol synthetase (n-C18:1) (EC 2.7.7.41), encoded by CBN_RS16035 or WP_003384675.1. MetaNetX MNXR68654.
- CDP-1,2-dioctadec-11-enoylglycerol + Glycerol 3-phosphate → CMP + H+ + Phosphatidylglycerophosphate (dioctadec-11-enoyl, n-C18:1) in the cytosol. Phosphatidylglycerol synthase (n-C18:1) (EC 2.7.8.5), encoded by CBN_RS05010 or CBN_RS16160 or WP_003362543.1. MetaNetX MNXR69699.
- H2O + Phosphatidylglycerophosphate (dioctadec-11-enoyl, n-C18:1) → Phosphatidylglycerol (dioctadec-11-enoyl, n-C18:1) + phosphate in the cytosol. phosphatidylglycerol phosphate phosphatase (n-C18:1) (EC 3.1.3.27), encoded by CBN_RS01485. MetaNetX MNXR69687.
- CDP-1,2-dioctadec-11-enoylglycerol + L-serine → CMP + H+ + phosphatidylserine (dioctadec-11-enoyl, n-C18:1) in the cytosol. Phosphatidylserine syntase (n-C18:1) (EC 2.7.8.8), encoded by CBN_RS00700 or WP_003356316.1. MetaNetX MNXR69818.
- H+ + phosphatidylserine (dioctadec-11-enoyl, n-C18:1) → CO2 + phosphatidylethanolamine (dioctadec-11-enoyl, n-C18:1) in the cytosol. Phosphatidylserine decarboxylase (n-C18:1) (EC 4.1.1.65), encoded by CBN_RS18400 or WP_003359504.1 or CBN_RS18370. MetaNetX MNXR69807.
- 1-octadec-11-enoyl-sn-glycerol 3-phosphate + H2O → Glycerol 3-phosphate + H+ + octadecenoate (n-C18:1) in the cytosol. Lysophospholipase L1 (2-acylglycerophosphotidate, n-C18:1) (EC 3.1.1.5), encoded by CBN_RS02285. MetaNetX MNXR69337.
- fa4coa,Anteiso-C15:0 CoA Anteisopentadecanoyl-CoA + Glycerol 3-phosphate + H+ → 1-anteisopentadecanoyl-sn-glycerol 3-phosphate (12-methyl-tetradecanoyl, anteiso-C15) + CoA in the cytosol. anteisopentadecanoyl-glycerol-3-phosphate O-acyltransferase (EC 2.3.1.15), encoded by CBN_RS15895 and unknown gene. MetaNetX MNXR28666.
- 1-anteisopentadecanoyl-sn-glycerol 3-phosphate (12-methyl-tetradecanoyl, anteiso-C15) + fa4coa,Anteiso-C15:0 CoA Anteisopentadecanoyl-CoA → CoA + H+ + 1,2-dianteisopentadecanoyl-sn-glycerol 3-phosphate (12-methyl-tetradecanoyl, anteiso-C15) in the cytosol. anteisopentadecanoyl-1-acylglycerol-3-phosphate O-acyltransferase (EC 2.3.1.51), encoded by WP_003356911.1 or WP_003355972.1 or CBN_RS01840 or CBN_RS00750. MetaNetX MNXR28675.
- CTP + H+ + 1,2-dianteisopentadecanoyl-sn-glycerol 3-phosphate (12-methyl-tetradecanoyl, anteiso-C15) → CDP-1,2-dianteisopentadecanoylglycerol (12-methyl-tetradecanoyl, anteiso-C15) + Diphosphate in the cytosol. anteisopentadecanoyl-phosphatidate cytidylyltransferase (EC 2.7.7.41), encoded by CBN_RS16035 or WP_003384675.1. MetaNetX MNXR80505.
- CDP-1,2-dianteisopentadecanoylglycerol (12-methyl-tetradecanoyl, anteiso-C15) + Glycerol 3-phosphate → CMP + H+ + Phosphatidylglycerophosphate (12-methyl-tetradecanoyl, anteiso-C15) in the cytosol. anteisopentadecanoyl-CDPdiacylglycerolsn-glycerol-3-phosphate 3-phosphatidyltransferase (EC 2.7.8.5), encoded by WP_003362543.1 or CBN_RS16160 or CBN_RS05010. MetaNetX MNXR28720.
- H2O + Phosphatidylglycerophosphate (12-methyl-tetradecanoyl, anteiso-C15) → Phosphatidylglycerol (12-methyl-tetradecanoyl, anteiso-C15) + phosphate in the cytosol. anteisopentadecanoyl-Phosphatidylglycerophosphate phosphohydrolase (EC 3.1.3.27), encoded by CBN_RS01485. MetaNetX MNXR28726.
- CDP-1,2-dianteisopentadecanoylglycerol (12-methyl-tetradecanoyl, anteiso-C15) + L-serine → CMP + H+ + Phosphatidylserine (12-methyl-tetradecanoyl, anteiso-C15) in the cytosol. anteisopentadecanoyl-CDPdiacylglycerol-serine O-phosphatidyltransferase (EC 2.7.8.8), encoded by CBN_RS00700 or WP_003356316.1. MetaNetX MNXR28687.
- H+ + Phosphatidylserine (12-methyl-tetradecanoyl, anteiso-C15) → CO2 + Phosphatidylethanolamine (12-methyl-tetradecanoyl, anteiso-C15) in the cytosol. anteisopentadecanoyl-phosphatidylserine decarboxylase (EC 4.1.1.65), encoded by CBN_RS18370 or WP_003359504.1 or CBN_RS18400. MetaNetX MNXR28693.
- fa12coa,Anteiso-C17:0 CoA Anteisoheptadecanoyl-CoA + Glycerol 3-phosphate → 1-anteisoheptadecanoyl-sn-glycerol 3-phosphate (14-methyl-hexadecanoyl, anteiso-C17) + CoA in the cytosol. anteisoheptadecanoyl-glycerol-3-phosphate O-acyltransferase (EC 2.3.1.15), encoded by unknown gene and CBN_RS15895. MetaNetX MNXR28663.
- 1-anteisoheptadecanoyl-sn-glycerol 3-phosphate (14-methyl-hexadecanoyl, anteiso-C17) + fa12coa,Anteiso-C17:0 CoA Anteisoheptadecanoyl-CoA → CoA + 1,2-dianteisoheptadecanoyl-sn-glycerol 3-phosphate (14-methyl-hexadecanoyl, anteiso-C17) in the cytosol. anteisoheptadecanoyl-1-acylglycerol-3-phosphate O-acyltransferase (EC 2.3.1.51), encoded by CBN_RS01840 or WP_003356911.1 or WP_003355972.1 or CBN_RS00750. MetaNetX MNXR28671.
- CTP + H+ + 1,2-dianteisoheptadecanoyl-sn-glycerol 3-phosphate (14-methyl-hexadecanoyl, anteiso-C17) → CDP-1,2-dianteisoheptadecanoylglycerol (14-methyl-hexadecanoyl, anteiso-C17) + Diphosphate in the cytosol. anteisoheptadecanoyl-phosphatidate cytidylyltransferase (EC 2.7.7.41), encoded by WP_003384675.1 or CBN_RS16035. MetaNetX MNXR80502.
- CDP-1,2-dianteisoheptadecanoylglycerol (14-methyl-hexadecanoyl, anteiso-C17) + Glycerol 3-phosphate → CMP + H+ + Phosphatidylglycerophosphate (14-methyl-hexadecanoyl, anteiso-C17) in the cytosol. anteisoheptadecanoyl-CDPdiacylglycerolsn-glycerol-3-phosphate 3-phosphatidyltransferase (EC 2.7.8.5), encoded by WP_003362543.1 or CBN_RS05010 or CBN_RS16160. MetaNetX MNXR28717.
- H2O + Phosphatidylglycerophosphate (14-methyl-hexadecanoyl, anteiso-C17) → Phosphatidylglycerol (14-methyl-hexadecanoyl, anteiso-C17) + phosphate in the cytosol. anteisoheptadecanoyl-Phosphatidylglycerophosphate phosphohydrolase (EC 3.1.3.27), encoded by CBN_RS01485. MetaNetX MNXR28723.
- CDP-1,2-dianteisoheptadecanoylglycerol (14-methyl-hexadecanoyl, anteiso-C17) + L-serine → CMP + H+ + Phosphatidylserine (14-methyl-hexadecanoyl, anteiso-C17) in the cytosol. anteisoheptadecanoyl-CDPdiacylglycerol-serine O-phosphatidyltransferase (EC 2.7.8.8), encoded by WP_003356316.1 or CBN_RS00700. MetaNetX MNXR28684.
- H+ + Phosphatidylserine (14-methyl-hexadecanoyl, anteiso-C17) → CO2 + Phosphatidylethanolamine (14-methyl-hexadecanoyl, anteiso-C17) in the cytosol. anteisoheptadecanoyl-phosphatidylserine decarboxylase (EC 4.1.1.65), encoded by WP_003359504.1 or CBN_RS18370 or CBN_RS18400. MetaNetX MNXR28690.

Subsystem: Glycerophospholipid metabolism